Lysine degradation in Lactiplantibacillus plantarum
Subsystem of Lactobacillus plantarum strain RI-208 (Tjmoutinho/Lactobacillus), a genome-scale metabolic model of Lactiplantibacillus plantarum. It holds 3 reactions and 2 genes.
The model file names no subsystems; reactions are grouped by the subsystem or pathway that their identifiers have in BiGG, VMH, KEGG or MetaCyc, so a group may be only a fragment of its pathway.

- L-3-Aminobutyryl-CoA ⇌ NH3 + H+ + Crotonyl-CoA in the cytosol. L-3-Aminobutyryl-CoA ammonia-lyase (EC 4.3.1.14), encoded by 1590_._364_._peg_._2941.
- 2-Oxo-6-aminocaproate → H2O + H+ + delta1-Piperideine-2-carboxylate in the cytosol. 6-Amino-2-oxohexanoate cyclation, no gene assigned.
- H2O + NADP + Lysopine ⇌ NADPH + Pyruvate + L-Lysine + H+ in the cytosol. N2-(D-1-carboxylethyl)-L-lysine:NADP+ oxidoreductase (L-lysine-forming) (EC 1.5.1.16), encoded by 1590_._364_._peg_._1845.